One subsystem of Aliivibrio_sp_A17_bc61_testmultiplegenomes (TheMEMOLab/SalmonMicrobialGenomeAtlas_SMGA), a genome-scale metabolic model of an organism or community that the file does not name: 76 reactions and 63 genes.
The model file names no subsystems; reactions are grouped by the subsystem or pathway that their identifiers have in BiGG, VMH, KEGG or MetaCyc, so a group may be only a fragment of its pathway.

reaction | equation | compartment | EC | gene rule | PMID
ATP diphosphohydrolase diphosphate forming | ATP + H2O -> 2 H+ + Diphosphate + AMP | cytosol | 3.6.1.8 | Aliivibrio_sp._A17_bc61__testmultiplegenomes.RAST.CDS.1826 | -
ATP diphosphate lyase cyclizing 3 5 cyclic AMP forming | ATP -> H+ + Diphosphate + CAMP | cytosol | 4.6.1.1 | Aliivibrio_sp._A17_bc61__testmultiplegenomes.RAST.CDS.2392 | -
adenosine 3 5 phosphate 5 nucleotidohydrolase | H2O + CAMP <-> H+ + AMP | cytosol | 3.1.4.17, 3.1.4.53 | Aliivibrio_sp._A17_bc61__testmultiplegenomes.RAST.CDS.1983 | -
P1 P4 bis5 adenosyl tetraphosphate nucleotidebisphosphohydrolase | H2O + P1,P4-Bis(5'-adenosyl) tetraphosphate -> 2 ADP | cytosol | 3.6.1.41 | Aliivibrio_sp._A17_bc61__testmultiplegenomes.RAST.CDS.2609 | -
ATP AMP phosphotransferase | ATP + H+ + AMP <-> 2 ADP | cytosol | 2.7.4.3 | Aliivibrio_sp._A17_bc61__testmultiplegenomes.RAST.CDS.445 | -
Urea amidohydrolase | H2O + 2 H+ + Urea -> CO2 + 2 Ammonium | cytosol | 3.5.1.5 | (Aliivibrio_sp._A17_bc61__testmultiplegenomes.RAST.CDS.302 and Aliivibrio_sp._A17_bc61__testmultiplegenomes.RAST.CDS.303 and Aliivibrio_sp._A17_bc61__testmultiplegenomes.RAST.CDS.307 and Aliivibrio_sp._A17_bc61__testmultiplegenomes.RAST.CDS.301) or (Aliivibrio_sp._A17_bc61__testmultiplegenomes.RAST.CDS.305 and Aliivibrio_sp._A17_bc61__testmultiplegenomes.RAST.CDS.306 and Aliivibrio_sp._A17_bc61__testmultiplegenomes.RAST.CDS.304) | -
Adenosine 5 monophosphate phosphohydrolase | H2O + AMP -> Phosphate + Adenosine | cytosol | 3.1.3.5 | Aliivibrio_sp._A17_bc61__testmultiplegenomes.RAST.CDS.1819 or (Aliivibrio_sp._A17_bc61__testmultiplegenomes.RAST.CDS.3342 or Aliivibrio_sp._A17_bc61__testmultiplegenomes.RAST.CDS.430) | -
Adenosine aminohydrolase | H2O + H+ + Adenosine -> Ammonium + Inosine | cytosol | 3.5.4.4 | Aliivibrio_sp._A17_bc61__testmultiplegenomes.RAST.CDS.2417 | -
ATP inosine 5 phosphotransferase | ATP + Inosine -> H+ + ADP + IMP | cytosol | 2.7.1.73 | Aliivibrio_sp._A17_bc61__testmultiplegenomes.RAST.CDS.583 or Aliivibrio_sp._A17_bc61__testmultiplegenomes.RAST.CDS.3371 | -
Inosine 5 monophosphate phosphohydrolase | H2O + IMP -> Phosphate + Inosine | cytosol | 3.1.3.5, 3.1.3.99 | Aliivibrio_sp._A17_bc61__testmultiplegenomes.RAST.CDS.1819 or (Aliivibrio_sp._A17_bc61__testmultiplegenomes.RAST.CDS.430 or Aliivibrio_sp._A17_bc61__testmultiplegenomes.RAST.CDS.3342) or (Aliivibrio_sp._A17_bc61__testmultiplegenomes.RAST.CDS.2380 or Aliivibrio_sp._A17_bc61__testmultiplegenomes.RAST.CDS.1819) | -
inosine phosphate alpha D ribosyltransferase | Phosphate + Inosine <-> Alpha-D-Ribose 1-phosphate + Hypoxanthine | cytosol | 2.4.2.1, 2.4.2.15 | Aliivibrio_sp._A17_bc61__testmultiplegenomes.RAST.CDS.132 or Aliivibrio_sp._A17_bc61__testmultiplegenomes.RAST.CDS.3350 | -
IMP diphosphate phospho D ribosyltransferase | 5-Phospho-alpha-D-ribose 1-diphosphate + Hypoxanthine -> H+ + Diphosphate + IMP | cytosol | 2.4.2.8 | Aliivibrio_sp._A17_bc61__testmultiplegenomes.RAST.CDS.1930 | -
IMP 1 2 hydrolase decyclizing | H2O + IMP <-> 5-Formamido-1-(5-phospho-D-ribosyl)imidazole-4-carboxamide | cytosol | 2.1.2.3, 3.5.4.10 | Aliivibrio_sp._A17_bc61__testmultiplegenomes.RAST.CDS.2142 or Aliivibrio_sp._A17_bc61__testmultiplegenomes.RAST.CDS.2143 | -
10 Formyltetrahydrofolate 5 phosphoribosyl 5 amino 4 imidazolecarboxamide formyltransferase | 10-Formyltetrahydrofolate + 5-Amino-1-(5-Phospho-D-ribosyl)imidazole-4-carboxamide <-> 5,6,7,8-Tetrahydrofolate + 5-Formamido-1-(5-phospho-D-ribosyl)imidazole-4-carboxamide | cytosol | 2.1.2.3 | Aliivibrio_sp._A17_bc61__testmultiplegenomes.RAST.CDS.2143 or Aliivibrio_sp._A17_bc61__testmultiplegenomes.RAST.CDS.2142 | -
10 Formyltetrahydrofolate 5 phosphoribosylglycinamide formyltransferase | 10-Formyltetrahydrofolate + N1-(5-Phospho-D-ribosyl)glycinamide <-> H+ + 5,6,7,8-Tetrahydrofolate + N2-Formyl-N1-(5-phospho-D-ribosyl)glycinamide | cytosol | 2.1.2.2 | Aliivibrio_sp._A17_bc61__testmultiplegenomes.RAST.CDS.1705 | -
5 Phosphoribosylformylglycinamide L glutamine amido ligase ADP forming | ATP + H2O + L-Glutamine + N2-Formyl-N1-(5-phospho-D-ribosyl)glycinamide -> H+ + ADP + Phosphate + L-Glutamate + 2-(Formamido)-N1-(5-phospho-D-ribosyl)acetamidine | cytosol | 6.3.5.3 | Aliivibrio_sp._A17_bc61__testmultiplegenomes.RAST.CDS.282 and Aliivibrio_sp._A17_bc61__testmultiplegenomes.RAST.CDS.282 | -
2 Formamido N1 5 phosphoribosylacetamidine cyclo ligase ADP forming | ATP + 2-(Formamido)-N1-(5-phospho-D-ribosyl)acetamidine -> H+ + ADP + Phosphate + 5-amino-1-(5-phospho-D-ribosyl)imidazole | cytosol | 6.3.3.1 | Aliivibrio_sp._A17_bc61__testmultiplegenomes.RAST.CDS.1704 | -
5 amino 1 5 phospho D ribosylimidazole carbon dioxide ligase ADP forming | ATP + Bicarbonate + 5-amino-1-(5-phospho-D-ribosyl)imidazole -> H+ + ADP + Phosphate + 5-phosphoribosyl-5-carboxyaminoimidazole | cytosol | 6.3.4.18 | Aliivibrio_sp._A17_bc61__testmultiplegenomes.RAST.CDS.2280 | -
5 carboxyamino 1 5 phospho D ribosylimidazole carboxymutase | 5-phosphoribosyl-5-carboxyaminoimidazole <-> 5-amino-1-(5-phospho-D-ribosyl)imidazole-4-carboxylate | cytosol | 5.4.99.18 | Aliivibrio_sp._A17_bc61__testmultiplegenomes.RAST.CDS.2279 | -
1 5 Phosphoribosyl 5 amino 4 carboxyimidazole L aspartate ligase ADP forming | ATP + L-Aspartate + 5-amino-1-(5-phospho-D-ribosyl)imidazole-4-carboxylate -> H+ + ADP + Phosphate + (S)-2-[5-Amino-1-(5-phospho-D-ribosyl)imidazole-4-carboxamido]succinate | cytosol | 6.3.2.6 | Aliivibrio_sp._A17_bc61__testmultiplegenomes.RAST.CDS.1231 | -
1 5 Phosphoribosyl 5 amino 4 N succinocarboxamide imidazole AMP lyase | (S)-2-[5-Amino-1-(5-phospho-D-ribosyl)imidazole-4-carboxamido]succinate <-> H+ + Fumarate + 5-Amino-1-(5-Phospho-D-ribosyl)imidazole-4-carboxamide | cytosol | 4.3.2.2 | Aliivibrio_sp._A17_bc61__testmultiplegenomes.RAST.CDS.1549 | -
1 5 Phosphoribosyl 5 amino 4 imidazolecarboxamide pyrophosphate phosphoribosyltransferase | H+ + Diphosphate + 5-Amino-1-(5-Phospho-D-ribosyl)imidazole-4-carboxamide <-> 5-Phospho-alpha-D-ribose 1-diphosphate + 5a4icamide | cytosol | 2.4.2.7 | Aliivibrio_sp._A17_bc61__testmultiplegenomes.RAST.CDS.1440 | -
AMP diphosphate phospho D ribosyltransferase | 5-Phospho-alpha-D-ribose 1-diphosphate + Adenine -> H+ + Diphosphate + AMP | cytosol | 2.4.2.7, 2.4.2.8 | Aliivibrio_sp._A17_bc61__testmultiplegenomes.RAST.CDS.1440 | -
5 phosphoribosylamine diphosphate phospho alpha D ribosyltransferase glutamate amidating | H2O + L-Glutamine + 5-Phospho-alpha-D-ribose 1-diphosphate -> H+ + Diphosphate + L-Glutamate + 5-Phospho-beta-D-ribosylamine | cytosol | 2.4.2.14 | Aliivibrio_sp._A17_bc61__testmultiplegenomes.RAST.CDS.1444 | -
5 Phospho D ribosylamine glycine ligase ADP forming | ATP + Glycine + 5-Phospho-beta-D-ribosylamine -> H+ + ADP + Phosphate + N1-(5-Phospho-D-ribosyl)glycinamide | cytosol | 6.3.4.13 | Aliivibrio_sp._A17_bc61__testmultiplegenomes.RAST.CDS.2144 | -
GMP diphosphate 5 phospho alpha D ribosyltransferase | 5-Phospho-alpha-D-ribose 1-diphosphate + Guanine -> H+ + Diphosphate + GMP | cytosol | 2.4.2.22, 2.4.2.7, 2.4.2.8 | Aliivibrio_sp._A17_bc61__testmultiplegenomes.RAST.CDS.1930 or Aliivibrio_sp._A17_bc61__testmultiplegenomes.RAST.CDS.388 | -
ATP GMP phosphotransferase | ATP + H+ + GMP <-> ADP + GDP | cytosol | 2.7.4.8 | Aliivibrio_sp._A17_bc61__testmultiplegenomes.RAST.CDS.2429 | -
inosine 5 phosphate NADP plus oxidoreductase aminating | 2 H+ + NADPH + GMP -> Ammonium + NADP+ + IMP | cytosol | 1.6.6.8, 1.7.1.7 | Aliivibrio_sp._A17_bc61__testmultiplegenomes.RAST.CDS.3372 | -
IMP NAD plus oxidoreductase | H2O + NAD+ + IMP <-> H+ + NADH + Xanthosine 5'-phosphate | cytosol | 1.1.1.205 | Aliivibrio_sp._A17_bc61__testmultiplegenomes.RAST.CDS.263 or Aliivibrio_sp._A17_bc61__testmultiplegenomes.RAST.CDS.262 | -
Xanthosine 5 phosphate L glutamine amido ligase AMP forming | ATP + H2O + L-Glutamine + Xanthosine 5'-phosphate -> 3 H+ + Diphosphate + AMP + L-Glutamate + GMP | cytosol | 6.3.5.2 | (Aliivibrio_sp._A17_bc61__testmultiplegenomes.RAST.CDS.264 or Aliivibrio_sp._A17_bc61__testmultiplegenomes.RAST.CDS.265) or (Aliivibrio_sp._A17_bc61__testmultiplegenomes.RAST.CDS.265 or Aliivibrio_sp._A17_bc61__testmultiplegenomes.RAST.CDS.264) | -
Guanosine 5 monophosphate phosphohydrolase | H2O + GMP -> Phosphate + Guanosine | cytosol | 3.1.3.5 | Aliivibrio_sp._A17_bc61__testmultiplegenomes.RAST.CDS.1819 or (Aliivibrio_sp._A17_bc61__testmultiplegenomes.RAST.CDS.430 or Aliivibrio_sp._A17_bc61__testmultiplegenomes.RAST.CDS.3342) or (Aliivibrio_sp._A17_bc61__testmultiplegenomes.RAST.CDS.2380 or Aliivibrio_sp._A17_bc61__testmultiplegenomes.RAST.CDS.1819) | -
ATP guanosine 5 phosphotransferase | ATP + Guanosine -> H+ + ADP + GMP | cytosol | 2.7.1.73 | Aliivibrio_sp._A17_bc61__testmultiplegenomes.RAST.CDS.3371 or Aliivibrio_sp._A17_bc61__testmultiplegenomes.RAST.CDS.583 | -
guanosine phosphate alpha D ribosyltransferase | Phosphate + Guanosine <-> Alpha-D-Ribose 1-phosphate + Guanine | cytosol | 2.4.2.1, 2.4.2.15 | Aliivibrio_sp._A17_bc61__testmultiplegenomes.RAST.CDS.3350 or Aliivibrio_sp._A17_bc61__testmultiplegenomes.RAST.CDS.132 | -
Deoxyguanosine orthophosphate ribosyltransferase | Phosphate + Deoxyguanosine <-> Guanine + 2-Deoxy-D-ribose 1-phosphate | cytosol | 2.4.2.1, 2.4.2.4 | Aliivibrio_sp._A17_bc61__testmultiplegenomes.RAST.CDS.132 or Aliivibrio_sp._A17_bc61__testmultiplegenomes.RAST.CDS.3350 | -
Deoxyadenosine orthophosphate ribosyltransferase | Phosphate + Deoxyadenosine <-> Adenine + 2-Deoxy-D-ribose 1-phosphate | cytosol | 2.4.2.1 | Aliivibrio_sp._A17_bc61__testmultiplegenomes.RAST.CDS.3350 or Aliivibrio_sp._A17_bc61__testmultiplegenomes.RAST.CDS.132 | -
Deoxyinosine orthophosphate ribosyltransferase | Phosphate + Deoxyinosine <-> Hypoxanthine + 2-Deoxy-D-ribose 1-phosphate | cytosol | 2.4.2.1, 2.4.2.4 | Aliivibrio_sp._A17_bc61__testmultiplegenomes.RAST.CDS.132 or Aliivibrio_sp._A17_bc61__testmultiplegenomes.RAST.CDS.3350 | -
Adenosine phosphate alpha D ribosyltransferase | Phosphate + Adenosine <-> Adenine + Alpha-D-Ribose 1-phosphate | cytosol | 2.4.2.1 | Aliivibrio_sp._A17_bc61__testmultiplegenomes.RAST.CDS.132 or Aliivibrio_sp._A17_bc61__testmultiplegenomes.RAST.CDS.3350 | -
Xanthosine orthophosphate ribosyltransferase | Phosphate + Xanthosine <-> Alpha-D-Ribose 1-phosphate + Xanthine | cytosol | 2.4.2.-, 2.4.2.1 | Aliivibrio_sp._A17_bc61__testmultiplegenomes.RAST.CDS.3350 or Aliivibrio_sp._A17_bc61__testmultiplegenomes.RAST.CDS.132 | -
XMP pyrophosphate phosphoribosyltransferase | 5-Phospho-alpha-D-ribose 1-diphosphate + Xanthine -> H+ + Diphosphate + Xanthosine 5'-phosphate | cytosol | 2.4.2.22, 2.4.2.8 | Aliivibrio_sp._A17_bc61__testmultiplegenomes.RAST.CDS.388 | -
Xanthosine 5 phosphate phosphohydrolase | H2O + Xanthosine 5'-phosphate -> Phosphate + Xanthosine | cytosol | 3.1.3.5 | Aliivibrio_sp._A17_bc61__testmultiplegenomes.RAST.CDS.1819 or (Aliivibrio_sp._A17_bc61__testmultiplegenomes.RAST.CDS.3342 or Aliivibrio_sp._A17_bc61__testmultiplegenomes.RAST.CDS.430) or (Aliivibrio_sp._A17_bc61__testmultiplegenomes.RAST.CDS.2380 or Aliivibrio_sp._A17_bc61__testmultiplegenomes.RAST.CDS.1819) | -
IMP L aspartate ligase GDP forming | GTP + L-Aspartate + IMP -> 2 H+ + Phosphate + GDP + N6-(1,2-Dicarboxyethyl)-AMP | cytosol | 6.3.4.4 | Aliivibrio_sp._A17_bc61__testmultiplegenomes.RAST.CDS.751 or Aliivibrio_sp._A17_bc61__testmultiplegenomes.RAST.CDS.2074 | -
N6 1 2 dicarboxyethylAMP AMP lyase fumarate forming | N6-(1,2-Dicarboxyethyl)-AMP <-> AMP + Fumarate | cytosol | 4.3.2.2 | Aliivibrio_sp._A17_bc61__testmultiplegenomes.RAST.CDS.1549 or Aliivibrio_sp._A17_bc61__testmultiplegenomes.RAST.CDS.1549 | -
ATP GDP phosphotransferase | ATP + GDP <-> ADP + GTP | cytosol | 2.7.4.6 | Aliivibrio_sp._A17_bc61__testmultiplegenomes.RAST.CDS.250 | -
GTP phosphohydrolase | H2O + GTP -> H+ + Phosphate + GDP | cytosol | 3.6.1.15, 3.6.1.5, 3.6.5.1 | Aliivibrio_sp._A17_bc61__testmultiplegenomes.RAST.CDS.2795 or Aliivibrio_sp._A17_bc61__testmultiplegenomes.RAST.CDS.2086 | -
GTP diphosphohydrolase diphosphate forming | H2O + GTP -> 2 H+ + Diphosphate + GMP | cytosol | 3.6.1.19, 3.6.1.8 | Aliivibrio_sp._A17_bc61__testmultiplegenomes.RAST.CDS.1826 | -
ATP GTP 3 diphosphotransferase | ATP + GTP -> 2 H+ + AMP + Guanosine 3'-diphosphate 5'-triphosphate | cytosol | 2.7.6.5 | (Aliivibrio_sp._A17_bc61__testmultiplegenomes.RAST.CDS.1829 or Aliivibrio_sp._A17_bc61__testmultiplegenomes.RAST.CDS.1828) or Aliivibrio_sp._A17_bc61__testmultiplegenomes.RAST.CDS.2427 | -
guanosine 3 diphosphate 5 triphosphate 5 phosphohydrolase | H2O + Guanosine 3'-diphosphate 5'-triphosphate -> H+ + Phosphate + Guanosine 3',5'-bis(diphosphate) | cytosol | 3.6.1.11, 3.6.1.40 | Aliivibrio_sp._A17_bc61__testmultiplegenomes.RAST.CDS.2380 | -
guanosine 3 5 bisdiphosphate 3 diphosphohydrolase | H2O + Guanosine 3',5'-bis(diphosphate) -> Diphosphate + GDP | cytosol | 3.1.7.2 | Aliivibrio_sp._A17_bc61__testmultiplegenomes.RAST.CDS.2427 | -
GTP pyruvate 2 O phosphotransferase | Pyruvate + GTP -> H+ + Phosphoenolpyruvate + GDP | cytosol | 2.7.1.40 | Aliivibrio_sp._A17_bc61__testmultiplegenomes.RAST.CDS.2011 or Aliivibrio_sp._A17_bc61__testmultiplegenomes.RAST.CDS.3607 | -
dATP pyruvate 2 O phosphotransferase | Pyruvate + DATP <-> H+ + Phosphoenolpyruvate + DADP | cytosol | 2.7.1.40 | Aliivibrio_sp._A17_bc61__testmultiplegenomes.RAST.CDS.2011 or Aliivibrio_sp._A17_bc61__testmultiplegenomes.RAST.CDS.3607 | -
ATP dADP phosphotransferase | ATP + DADP <-> ADP + DATP | cytosol | 2.7.4.6 | Aliivibrio_sp._A17_bc61__testmultiplegenomes.RAST.CDS.250 | -
ATP dAMP phosphotransferase | ATP + H+ + DAMP <-> ADP + DADP | cytosol | 2.7.4.11, 2.7.4.3 | Aliivibrio_sp._A17_bc61__testmultiplegenomes.RAST.CDS.445 | -
dGTP pyruvate 2 O phosphotransferase | Pyruvate + DGTP <-> H+ + Phosphoenolpyruvate + DGDP | cytosol | 2.7.1.40 | Aliivibrio_sp._A17_bc61__testmultiplegenomes.RAST.CDS.3607 or Aliivibrio_sp._A17_bc61__testmultiplegenomes.RAST.CDS.2011 | -
ATP dGDP phosphotransferase | ATP + DGDP <-> ADP + DGTP | cytosol | 2.7.4.6 | Aliivibrio_sp._A17_bc61__testmultiplegenomes.RAST.CDS.250 | -
2 Deoxyguanosine 5 triphosphate diphosphohydrolase | H2O + DGTP -> 2 H+ + Diphosphate + DGMP | cytosol | 3.6.1.-, 3.6.1.19 | Aliivibrio_sp._A17_bc61__testmultiplegenomes.RAST.CDS.1826 | -
2 Deoxyguanosine 5 monophosphate phosphohydrolase | H2O + DGMP -> Phosphate + Deoxyguanosine | cytosol | 3.1.3.5 | (Aliivibrio_sp._A17_bc61__testmultiplegenomes.RAST.CDS.1819 or Aliivibrio_sp._A17_bc61__testmultiplegenomes.RAST.CDS.2380) or Aliivibrio_sp._A17_bc61__testmultiplegenomes.RAST.CDS.1819 or (Aliivibrio_sp._A17_bc61__testmultiplegenomes.RAST.CDS.3342 or Aliivibrio_sp._A17_bc61__testmultiplegenomes.RAST.CDS.430) | -
dGTP triphosphohydrolase | Inorganic triphosphate + Deoxyguanosine -> H2O + DGTP | cytosol | 3.1.5.1 | unknown gene | -
ATP dGMP phosphotransferase | ATP + H+ + DGMP <-> ADP + DGDP | cytosol | 2.7.4.12, 2.7.4.8 | Aliivibrio_sp._A17_bc61__testmultiplegenomes.RAST.CDS.2429 | -
ATP sulfate adenylyltransferase | ATP + Sulfate <-> Diphosphate + Adenosine 5'-phosphosulfate | cytosol | 2.7.7.4 | Aliivibrio_sp._A17_bc61__testmultiplegenomes.RAST.CDS.2652 or Aliivibrio_sp._A17_bc61__testmultiplegenomes.RAST.CDS.2653 | -
ATP adenylylsulfate 3 phosphotransferase | ATP + Adenosine 5'-phosphosulfate -> H+ + ADP + 3'-Phosphoadenylyl sulfate | cytosol | 2.7.1.25 | Aliivibrio_sp._A17_bc61__testmultiplegenomes.RAST.CDS.2655 | -
ADP ribose ribophosphohydrolase | H2O + ADPribose -> 2 H+ + AMP + Alpha-D-Ribose 5-phosphate | cytosol | 3.6.1.-, 3.6.1.13, 3.6.1.21 | Aliivibrio_sp._A17_bc61__testmultiplegenomes.RAST.CDS.1985 | -
2 Deoxyadenosine 5 monophosphate phosphohydrolase | H2O + DAMP -> Phosphate + Deoxyadenosine | cytosol | 3.1.3.5 | (Aliivibrio_sp._A17_bc61__testmultiplegenomes.RAST.CDS.3342 or Aliivibrio_sp._A17_bc61__testmultiplegenomes.RAST.CDS.430) or Aliivibrio_sp._A17_bc61__testmultiplegenomes.RAST.CDS.1819 or (Aliivibrio_sp._A17_bc61__testmultiplegenomes.RAST.CDS.2380 or Aliivibrio_sp._A17_bc61__testmultiplegenomes.RAST.CDS.1819) | -
Deoxyadenosine aminohydrolase | H2O + H+ + Deoxyadenosine -> Ammonium + Deoxyinosine | cytosol | 3.5.4.4 | Aliivibrio_sp._A17_bc61__testmultiplegenomes.RAST.CDS.2417 | -
XTP pyrophosphohydrolase | H2O + XTP -> 2 H+ + Diphosphate + Xanthosine 5'-phosphate | cytosol | 3.6.1.-, 3.6.1.19, 3.6.1.66 | Aliivibrio_sp._A17_bc61__testmultiplegenomes.RAST.CDS.32 | -
ATP dIDP phosphotransferase | ATP + DIDP; 2'-deoxyinosine-5'-diphosphate(3-) <-> ADP + DITP(4-) | cytosol | 2.7.4.6 | Aliivibrio_sp._A17_bc61__testmultiplegenomes.RAST.CDS.250 | -
2 Deoxyinosine 5 triphosphate pyrophosphohydrolase | H2O + DITP(4-) -> 2 H+ + Diphosphate + DIMP C10H12N4O7P | cytosol | 3.6.1.-, 3.6.1.19 | Aliivibrio_sp._A17_bc61__testmultiplegenomes.RAST.CDS.32 | -
2 3 Cyclic AMP 3 nucleotidohydrolase | H2O + 2',3'-Cyclic AMP -> H+ + 3 AMP | cytosol | 3.1.4.16 | Aliivibrio_sp._A17_bc61__testmultiplegenomes.RAST.CDS.2650 | -
2 3 Cyclic GMP 3 nucleotidohydrolase | H2O + 2',3'-Cyclic GMP -> H+ + Guanosine 3 phosphate | cytosol | 3.1.4.16 | Aliivibrio_sp._A17_bc61__testmultiplegenomes.RAST.CDS.2650 | -
R06605 | 5hxudidzcba -> CO2 + alltn_R | cytosol | - | unknown gene | -
2 Deoxyadenosine 5 diphosphate oxidized thioredoxin 2 oxidoreductase | ADP + Reduced thioredoxin -> H2O + DADP + Oxidized thioredoxin | cytosol | 1.17.4.1 | Aliivibrio_sp._A17_bc61__testmultiplegenomes.RAST.CDS.891 or Aliivibrio_sp._A17_bc61__testmultiplegenomes.RAST.CDS.892 | -
2 Deoxyadenosine 5 triphosphate oxydized thioredoxin 2 oxidoreductase | ATP + Reduced thioredoxin -> H2O + DATP + Oxidized thioredoxin | cytosol | 1.17.4.2 | Aliivibrio_sp._A17_bc61__testmultiplegenomes.RAST.CDS.3181 | -
2 Deoxyguanosine 5 diphosphate oxidized thioredoxin 2 oxidoreductase | GDP + Reduced thioredoxin -> H2O + DGDP + Oxidized thioredoxin | cytosol | 1.17.4.1 | (Aliivibrio_sp._A17_bc61__testmultiplegenomes.RAST.CDS.3902 or Aliivibrio_sp._A17_bc61__testmultiplegenomes.RAST.CDS.2382) or Aliivibrio_sp._A17_bc61__testmultiplegenomes.RAST.CDS.891 or Aliivibrio_sp._A17_bc61__testmultiplegenomes.RAST.CDS.892 | -
2 Deoxyguanosine 5 triphosphate oxydized thioredoxin 2 oxidoreductase | GTP + Reduced thioredoxin -> H2O + DGTP + Oxidized thioredoxin | cytosol | 1.17.4.2 | Aliivibrio_sp._A17_bc61__testmultiplegenomes.RAST.CDS.3181 | -
ITP phosphohydrolase | H2O + ITP -> H+ + Phosphate + IDP | cytosol | 3.6.1.-, 3.6.1.15, 3.6.1.5 | Aliivibrio_sp._A17_bc61__testmultiplegenomes.RAST.CDS.188 | -
ATP IDP phosphotransferase | ATP + IDP <-> ADP + ITP | cytosol | 2.7.4.6 | Aliivibrio_sp._A17_bc61__testmultiplegenomes.RAST.CDS.250 | -
Inosine 5 triphosphate pyrophosphohydrolase | H2O + ITP -> 2 H+ + Diphosphate + IMP | cytosol | 3.6.1.-, 3.6.1.19, 3.6.1.8 | Aliivibrio_sp._A17_bc61__testmultiplegenomes.RAST.CDS.32 | -

Genes: Aliivibrio_sp._A17_bc61__testmultiplegenomes.RAST.CDS.1826, Aliivibrio_sp._A17_bc61__testmultiplegenomes.RAST.CDS.2392, Aliivibrio_sp._A17_bc61__testmultiplegenomes.RAST.CDS.2609, Aliivibrio_sp._A17_bc61__testmultiplegenomes.RAST.CDS.445, Aliivibrio_sp._A17_bc61__testmultiplegenomes.RAST.CDS.302, Aliivibrio_sp._A17_bc61__testmultiplegenomes.RAST.CDS.303, Aliivibrio_sp._A17_bc61__testmultiplegenomes.RAST.CDS.307, Aliivibrio_sp._A17_bc61__testmultiplegenomes.RAST.CDS.301, Aliivibrio_sp._A17_bc61__testmultiplegenomes.RAST.CDS.305, Aliivibrio_sp._A17_bc61__testmultiplegenomes.RAST.CDS.306, Aliivibrio_sp._A17_bc61__testmultiplegenomes.RAST.CDS.304, Aliivibrio_sp._A17_bc61__testmultiplegenomes.RAST.CDS.1819, Aliivibrio_sp._A17_bc61__testmultiplegenomes.RAST.CDS.3342, Aliivibrio_sp._A17_bc61__testmultiplegenomes.RAST.CDS.430, Aliivibrio_sp._A17_bc61__testmultiplegenomes.RAST.CDS.1440, Aliivibrio_sp._A17_bc61__testmultiplegenomes.RAST.CDS.1983, Aliivibrio_sp._A17_bc61__testmultiplegenomes.RAST.CDS.250, Aliivibrio_sp._A17_bc61__testmultiplegenomes.RAST.CDS.2429, Aliivibrio_sp._A17_bc61__testmultiplegenomes.RAST.CDS.2795, Aliivibrio_sp._A17_bc61__testmultiplegenomes.RAST.CDS.2086, Aliivibrio_sp._A17_bc61__testmultiplegenomes.RAST.CDS.2427, Aliivibrio_sp._A17_bc61__testmultiplegenomes.RAST.CDS.1829, Aliivibrio_sp._A17_bc61__testmultiplegenomes.RAST.CDS.1828, Aliivibrio_sp._A17_bc61__testmultiplegenomes.RAST.CDS.2011, Aliivibrio_sp._A17_bc61__testmultiplegenomes.RAST.CDS.3607, Aliivibrio_sp._A17_bc61__testmultiplegenomes.RAST.CDS.2655, Aliivibrio_sp._A17_bc61__testmultiplegenomes.RAST.CDS.2652, Aliivibrio_sp._A17_bc61__testmultiplegenomes.RAST.CDS.2653, Aliivibrio_sp._A17_bc61__testmultiplegenomes.RAST.CDS.188, Aliivibrio_sp._A17_bc61__testmultiplegenomes.RAST.CDS.32, Aliivibrio_sp._A17_bc61__testmultiplegenomes.RAST.CDS.1985, Aliivibrio_sp._A17_bc61__testmultiplegenomes.RAST.CDS.1444, Aliivibrio_sp._A17_bc61__testmultiplegenomes.RAST.CDS.1549, Aliivibrio_sp._A17_bc61__testmultiplegenomes.RAST.CDS.2380, Aliivibrio_sp._A17_bc61__testmultiplegenomes.RAST.CDS.2142, Aliivibrio_sp._A17_bc61__testmultiplegenomes.RAST.CDS.2143, Aliivibrio_sp._A17_bc61__testmultiplegenomes.RAST.CDS.263, Aliivibrio_sp._A17_bc61__testmultiplegenomes.RAST.CDS.262, Aliivibrio_sp._A17_bc61__testmultiplegenomes.RAST.CDS.583, Aliivibrio_sp._A17_bc61__testmultiplegenomes.RAST.CDS.3371, Aliivibrio_sp._A17_bc61__testmultiplegenomes.RAST.CDS.1930, Aliivibrio_sp._A17_bc61__testmultiplegenomes.RAST.CDS.3372, Aliivibrio_sp._A17_bc61__testmultiplegenomes.RAST.CDS.751, Aliivibrio_sp._A17_bc61__testmultiplegenomes.RAST.CDS.2074, Aliivibrio_sp._A17_bc61__testmultiplegenomes.RAST.CDS.388, Aliivibrio_sp._A17_bc61__testmultiplegenomes.RAST.CDS.264, Aliivibrio_sp._A17_bc61__testmultiplegenomes.RAST.CDS.265, Aliivibrio_sp._A17_bc61__testmultiplegenomes.RAST.CDS.2417, Aliivibrio_sp._A17_bc61__testmultiplegenomes.RAST.CDS.132, Aliivibrio_sp._A17_bc61__testmultiplegenomes.RAST.CDS.3350, Aliivibrio_sp._A17_bc61__testmultiplegenomes.RAST.CDS.2650, Aliivibrio_sp._A17_bc61__testmultiplegenomes.RAST.CDS.2144, Aliivibrio_sp._A17_bc61__testmultiplegenomes.RAST.CDS.1704, Aliivibrio_sp._A17_bc61__testmultiplegenomes.RAST.CDS.1705, Aliivibrio_sp._A17_bc61__testmultiplegenomes.RAST.CDS.282, Aliivibrio_sp._A17_bc61__testmultiplegenomes.RAST.CDS.1231, Aliivibrio_sp._A17_bc61__testmultiplegenomes.RAST.CDS.2280, Aliivibrio_sp._A17_bc61__testmultiplegenomes.RAST.CDS.2279, Aliivibrio_sp._A17_bc61__testmultiplegenomes.RAST.CDS.891, Aliivibrio_sp._A17_bc61__testmultiplegenomes.RAST.CDS.892, Aliivibrio_sp._A17_bc61__testmultiplegenomes.RAST.CDS.3181, Aliivibrio_sp._A17_bc61__testmultiplegenomes.RAST.CDS.3902, Aliivibrio_sp._A17_bc61__testmultiplegenomes.RAST.CDS.2382

Subsystem: Purine metabolism